Reactions with no subsystem in Microvirga massiliensis JC119
Subsystem of EMBL GEMs Microvirga massiliensis JC119, a genome-scale metabolic model of Microvirga massiliensis JC119. It holds 25 reactions and 18 genes.

- H+ + NADH + Ammonium + Pyruvate → L-Alanine + H2O + NAD+ in the cytosol. L-alanine dehydrogenase (EC 1.4.1.1), encoded by WP_046868166.1.
- 0.000215957 10-Formyltetrahydrofolate + 0.497466 L-Alanine + 0.000215957 S-Adenosyl-L-methionine + 0.286451 L-Arginine + 0.233442 L-Asparagine + 0.233442 L-Aspartate + 52.4155 ATP + 0.00504062 Calcium + 0.00504062 Chloride + 0.000557809 CoA + 9.68419e-05 Co2+ + 0.129292 CTP + 0.000686609 Cu2+ + 0.0886878 L-Cysteine + 0.0253397 DATP + 0.0261638 DCTP + 0.0261638 DGTP + 0.0253397 DTTP + 0.000215957 FAD + 0.00650293 Fe2+ + 0.00756142 Fe3+ + 0.254849 L-Glutamine + 0.254849 L-Glutamate + 0.59329 Glycine + 0.208303 GTP + 47.0666 H2O + 0.0917461 L-Histidine + 0.281354 L-Isoleucine + 0.189029 Potassium + 0.436303 L-Leucine + 0.332324 L-Lysine + 0.148832 L-Methionine + 0.00840103 Magnesium + 0.000215957 5,10-Methylenetetrahydrofolate + 0.000669178 Mn2+ + 9.68419e-05 Menaquinol 8 + 0.00177318 NAD+ + 0.000432883 NADP+ + 0.179414 L-Phenylalanine + 0.214074 L-Proline + 0.000215957 Pyridoxal 5'-phosphate + 0.000215957 Riboflavin + 0.208977 L-Serine + 0.004201 Sulfate + 0.000215957 5,6,7,8-Tetrahydrofolate + 0.000215957 Thiamine diphosphate + 0.245675 L-Threonine + 0.0550478 L-Tryptophan + 0.133541 L-Tyrosine + 0.0968419 Undecaprenyl-diphospho-N-acetylmuramoyl-(N-acetylglucosamine)-L-ala-D-glu-meso-2,6-diaminopimeloyl-D-ala-D-ala + 0.139553 UTP + 0.409798 L-Valine + 0.000330231 Zinc → 52.2462 ADP + 52.2462 H+ + 52.242 Phosphate + 0.749462 Diphosphate in the cytosol. Biomass reaction, no gene assigned.
- NAD+ + 1-Propanol ⇌ H+ + NADH + Propanal in the cytosol. Alcohol dehydrogenase (propanol) (EC 1.1.1.202), encoded by WP_046864250.1.
- Arsenate + Reduced thioredoxin → Arsenite + H2O + Oxidized thioredoxin in the cytosol. Arsenate reductase (thioredoxin) (EC 1.20.4.4), encoded by WP_063776658.1.
- L-Glutamate + Mercaptopyruvate → 2-Oxoglutarate + L-Cysteine in the cytosol. Cysteine transaminase irreversible (EC 2.6.1.3), encoded by WP_046866751.1 or WP_082145664.1.
- 2 Reduced glutathione + S-Sulfo-L-cysteine ⇌ L-Cysteine + Oxidized glutathione + H+ + Sulfite in the cytosol. SCYSSL, no gene assigned.
- L-Homocysteine + L-Serine → H2O + L Cystathionine in the cytosol. Cystathionine b synthase, no gene assigned.
- H2O + L Cystathionine → 2-Oxobutanoate + L-Cysteine + Ammonium in the cytosol. Cystathionine g lyase, encoded by WP_046868298.1.
- (S)-3-Hydroxydodecanoyl-CoA ⇌ H2O + Trans Dodec 2 enoyl CoA in the cytosol. 3 hydroxyacyl CoA dehydratase  3 hydroxydodecanoyl CoA, encoded by WP_046865088.1.
- Reduced FMN + NADP+ → FMN + H+ + NADPH in the cytosol. NAD(P)H-flavin oxidoreductase (EC 1.5.1.39), encoded by WP_046865249.1.
- Glutaredoxin (oxidized) + 2 Reduced glutathione → Glutaredoxin (reduced) + Oxidized glutathione in the cytosol. Glutaredoxin reductase (EC 1.8.4.2), encoded by WP_046864566.1 or WP_046867719.1.
- H+ + Bicarbonate ⇌ Carbonic acid in the cytosol. Carboxylic acid dissociation, no gene assigned.
- Acetoacetyl-CoA + H+ + NADH ⇌ NAD+ + S 3 Hydroxybutyryl CoA in the cytosol. 3 hydroxyacyl CoA dehydrogenase  acetoacetyl CoA, encoded by WP_046867703.1.
- S 3 Hydroxybutyryl CoA ⇌ Crotonoyl-CoA + H2O in the cytosol. 3 hydroxyacyl CoA dehydratase  3 hydroxybutanoyl CoA, encoded by WP_046865088.1.
- 3-Oxohexanoyl-CoA + CoA → Acetyl-CoA + Butanoyl-CoA in the cytosol. 3-ketoacyl-CoA thiolase (EC 2.3.1.9), encoded by WP_046864416.1 or WP_046868181.1.
- Acetoacetyl-CoA + Acetyl-CoA + H2O → CoA + H+ + Hydroxymethylglutaryl CoA in the cytosol. Hydroxymethylglutaryl CoA synthase (ir) (EC 2.3.3.10), no gene assigned.
- 3-Oxooctanoyl-CoA + CoA → Acetyl-CoA + Hexanoyl-CoA (n-C6:0CoA) in the cytosol. 3-ketoacyl-CoA thiolase (EC 2.3.1.9), encoded by WP_046864416.1.
- 3-Oxodecanoyl-CoA + CoA → Acetyl-CoA + Octanoyl-CoA (n-C8:0CoA) in the cytosol. 3-ketoacyl-CoA thiolase (EC 2.3.1.9), encoded by WP_046864416.1.
- 3-Oxododecanoyl-CoA + CoA → Acetyl-CoA + Decanoyl-CoA (n-C10:0CoA) in the cytosol. 3-ketoacyl-CoA thiolase (EC 2.3.1.9), encoded by WP_046864416.1.
- 3-Oxotetradecanoyl-CoA + CoA → Acetyl-CoA + Dodecanoyl-CoA (n-C12:0CoA) in the cytosol. 3-ketoacyl-CoA thiolase (EC 2.3.1.9), encoded by WP_046864416.1.
- 3-Oxohexadecanoyl-CoA + CoA → Acetyl-CoA + Tetradecanoyl-CoA (n-C14:0CoA) in the cytosol. 3-ketoacyl-CoA thiolase (EC 2.3.1.9), encoded by WP_046864416.1.
- H+ + NADH + O2 → Hydrogen peroxide + NAD+ in the cytosol. NADH oxidase (EC 1.6.3.3), encoded by WP_046864081.1 and WP_046866782.1.
- 3-Phospho-D-glyceroyl phosphate + ADP ⇌ 3-Phospho-D-glycerate + ATP in the cytosol. Phosphoglycerate kinase, encoded by WP_046862685.1.
- 3-Phospho-D-glycerate ⇌ D-Glycerate 2-phosphate in the cytosol. Phosphoglycerate mutase (EC 5.4.2.12), encoded by WP_046864649.1.
- L-Glutamate + N-Succinyl-2-L-amino-6-oxoheptanedioate → 2-Oxoglutarate + N-Succinyl-LL-2,6-diaminoheptanedioate in the cytosol. Succinyldiaminopimelate transaminase (EC 2.6.1.17), encoded by WP_046865537.1.

Genes: WP_046868166.1, WP_046864250.1, WP_063776658.1, WP_046866751.1, WP_082145664.1, WP_046868298.1, WP_046865088.1, WP_046865249.1, WP_046864566.1, WP_046867719.1, WP_046867703.1, WP_046864416.1, WP_046868181.1, WP_046864081.1, WP_046866782.1, WP_046862685.1, WP_046864649.1, WP_046865537.1